Pathway: Vitamin B6 metabolism - Mycobacterium avium subsp. paratuberculosis K-10
KEGG pathway mpa00750
Organism: Mycobacterium avium subsp. paratuberculosis K-10 (Prokaryotes > Bacteria > Actinomycetota > Mycobacterium)
Projected from a reference pathway through KEGG orthologs, so not all of it need apply to this organism.
Class: Metabolism > Metabolism of cofactors and vitamins

Reactions
* 2-Oxo-3-hydroxy-4-phosphobutanoate <=> O-Phospho-4-hydroxy-L-threonine. O-Phospho-4-hydroxy-L-threonine + 2-Oxoglutarate <=> 2-Oxo-3-hydroxy-4-phosphobutanoate + L-Glutamate (R05085, EC 2.6.1.52). Catalysed by phosphoserine aminotransferase: serC (MAP_0823c).
* Pyridoxine phosphate => Pyridoxal phosphate. Pyridoxine phosphate + Oxygen <=> Hydrogen peroxide + Pyridoxal phosphate (R00278, EC 1.4.3.5). Catalysed by pyridoxamine 5'-phosphate oxidase: pdxH (MAP_0828).
* D-Ribose 5-phosphate + D-Glyceraldehyde 3-phosphate + L-Glutamine => Pyridoxal phosphate. D-Ribose 5-phosphate + D-Glyceraldehyde 3-phosphate + L-Glutamine <=> Pyridoxal phosphate + L-Glutamate + 3 H2O + Orthophosphate (R10089, EC 4.3.3.6). Catalysed by pyridoxal 5'-phosphate synthase pdxS subunit: MAP_2710c; pyridoxal 5'-phosphate synthase pdxT subunit: MAP_2708c.
* O-Phospho-4-hydroxy-L-threonine => 4-Hydroxy-L-threonine. O-Phospho-4-hydroxy-L-threonine + H2O <=> 4-Hydroxy-L-threonine + Orthophosphate (R05086, EC 4.2.3.1). Catalysed by threonine synthase: thrC (MAP_2467c).
* Pyridoxine <=> Pyridoxal. Pyridoxine + NADP+ <=> Pyridoxal + NADPH + H+ (R01708, EC 1.1.1.65). Catalysed by pyridoxine 4-dehydrogenase: MAP_2720c, MAP_4046c.
* Pyridoxine <=> Pyridoxal. Pyridoxine + Oxygen <=> Pyridoxal + Hydrogen peroxide (R01711, EC 1.4.3.5). Catalysed by pyridoxamine 5'-phosphate oxidase: pdxH.
* Pyridoxamine phosphate => Pyridoxal phosphate. Pyridoxamine phosphate + H2O + Oxygen <=> Pyridoxal phosphate + Ammonia + Hydrogen peroxide (R00277, EC 1.4.3.5). Catalysed by pyridoxamine 5'-phosphate oxidase: pdxH.
* Pyridoxamine <=> Pyridoxal. Pyridoxamine + H2O + Oxygen <=> Pyridoxal + Ammonia + Hydrogen peroxide (R01710, EC 1.4.3.5). Catalysed by pyridoxamine 5'-phosphate oxidase: pdxH.

Modules complete in this genome
* Pyridoxal phosphate biosynthesis, R5P + glyceraldehyde-3P + glutamine => pyridoxal-P (M00916)
